AGORA2 Aggregatibacter aphrophilus W10433: Terpenoid backbone biosynthesis
Organism: Aggregatibacter aphrophilus W10433
15 reactions and 10 genes.

- Glyceraldehyde 3-phosphate + proton + Pyruvate → Carbon dioxide + 1-deoxy-D-xylulose 5-phosphate in the cytosol. 1-deoxy-D-xylulose 5-phosphate synthase (EC 4.1.3.37), encoded by Aggregatibacter_aphrophilus_W10433__.RAST.CDS.1588.
- 1-deoxy-D-xylulose 5-phosphate + proton + Nicotinamide adenine dinucleotide phosphate - reduced ⇌ 2-C-methyl-D-erythritol 4-phosphate + Nicotinamide adenine dinucleotide phosphate in the cytosol. 1-deoxy-D-xylulose reductoisomerase, reversible (EC 1.1.1.267), encoded by Aggregatibacter_aphrophilus_W10433__.RAST.CDS.98.
- 2-C-methyl-D-erythritol 4-phosphate + CTP + proton → 4-(cytidine 5-diphospho)-2-C-methyl-D-erythritol + Diphosphate in the cytosol. 2-C-methyl-D-erythritol 4-phosphate cytidylyltransferase (EC 2.7.7.60), encoded by Aggregatibacter_aphrophilus_W10433__.RAST.CDS.1495 or Aggregatibacter_aphrophilus_W10433__.RAST.CDS.468.
- 4-(cytidine 5-diphospho)-2-C-methyl-D-erythritol + ATP → 2-phospho-4-(cytidine 5-diphospho)-2-C-methyl-D-erythritol + ADP + proton in the cytosol. 4-(cytidine 5-diphospho)-2-C-methyl-D-erythritol kinase (EC 2.7.1.148), encoded by Aggregatibacter_aphrophilus_W10433__.RAST.CDS.1251.
- 2-phospho-4-(cytidine 5-diphospho)-2-C-methyl-D-erythritol → 2-C-methyl-D-erythritol 2,4-cyclodiphosphate + CMP in the cytosol. 2-C-methyl-D-erythritol 2,4-cyclodiphosphate synthase (EC 4.6.1.12), encoded by Aggregatibacter_aphrophilus_W10433__.RAST.CDS.469.
- 2-C-methyl-D-erythritol 2,4-cyclodiphosphate + Nicotinamide adenine dinucleotide - reduced → 1-hydroxy-2-methyl-2-(E)-butenyl 4-diphosphate + Water + Nicotinamide adenine dinucleotide in the cytosol. 2C-methyl-D-erythritol 2,4 cyclodiphosphate dehydratase (EC 1.17.7.1), encoded by Aggregatibacter_aphrophilus_W10433__.RAST.CDS.926.
- 1-hydroxy-2-methyl-2-(E)-butenyl 4-diphosphate + proton + Nicotinamide adenine dinucleotide - reduced → Dimethylallyl diphosphate + Water + Nicotinamide adenine dinucleotide in the cytosol. 1-hydroxy-2-methyl-2-(E)-butenyl 4-diphosphate reductase (dmpp) (EC 1.17.1.2), encoded by Aggregatibacter_aphrophilus_W10433__.RAST.CDS.887.
- 1-hydroxy-2-methyl-2-(E)-butenyl 4-diphosphate + proton + Nicotinamide adenine dinucleotide phosphate - reduced ⇌ Dimethylallyl diphosphate + Water + Nicotinamide adenine dinucleotide phosphate in the cytosol. 4-hydroxy-3-methylbut-2-enyl diphosphate reductase (NADP), reversible (EC 1.17.1.2), encoded by Aggregatibacter_aphrophilus_W10433__.RAST.CDS.887.
- 1-hydroxy-2-methyl-2-(E)-butenyl 4-diphosphate + proton + Nicotinamide adenine dinucleotide - reduced → Water + Isopentenyl diphosphate + Nicotinamide adenine dinucleotide in the cytosol. 1-hydroxy-2-methyl-2-(E)-butenyl 4-diphosphate reductase (ipdp) (EC 1.17.1.2), encoded by Aggregatibacter_aphrophilus_W10433__.RAST.CDS.887.
- 2-trans,6-trans,10-trans-geranylgeranyl diphosphate(3-) + Isopentenyl diphosphate → all-trans-Pentaprenyl diphosphate + Diphosphate in the cytosol. geranylgeranyltranstransferase (EC 2.5.1.81), encoded by Aggregatibacter_aphrophilus_W10433__.RAST.CDS.2186.
- Isopentenyl diphosphate + all-trans-Pentaprenyl diphosphate → all-trans-Hexaprenyl diphosphate + Diphosphate in the cytosol. trans-pentaprenyltranstransferase (EC 2.5.1.90), encoded by Aggregatibacter_aphrophilus_W10433__.RAST.CDS.2186.
- all-trans-Hexaprenyl diphosphate + Isopentenyl diphosphate → all-trans-Heptaprenyl diphosphate + Diphosphate in the cytosol. trans-hexaprenyltranstransferase (EC 2.5.1.30), encoded by Aggregatibacter_aphrophilus_W10433__.RAST.CDS.2186.
- all-trans-Heptaprenyl diphosphate + Isopentenyl diphosphate → all-trans-Octaprenyl diphosphate + Diphosphate in the cytosol. all-trans-Heptaprenyltransferase (EC 2.5.1.90), encoded by Aggregatibacter_aphrophilus_W10433__.RAST.CDS.2186.
- 1-hydroxy-2-methyl-2-(E)-butenyl 4-diphosphate + proton + Nicotinamide adenine dinucleotide phosphate - reduced → Water + Isopentenyl diphosphate + Nicotinamide adenine dinucleotide phosphate in the cytosol. isopentenyl-diphosphateNAD(P)+ oxidoreductase (EC 1.17.1.2), encoded by Aggregatibacter_aphrophilus_W10433__.RAST.CDS.887.
- 4-hydroxybenzoate + all-trans-Nonaprenyl diphosphate; solanesyl diphosphate ⇌ Nonaprenyl-4-hydroxybenzoate + Diphosphate in the cytosol. solanesyl-diphosphate:4-hydroxybenzoate nonaprenyltransferase, encoded by Aggregatibacter_aphrophilus_W10433__.RAST.CDS.614.